HISTIDINE METABOLISM in an organism or community that the file does not name
Subsystem of reduced_model_S2 (LewisLabUCSD/iCHO3K), a genome-scale metabolic model of an organism or community that the file does not name. It holds 7 reactions and 16 genes.

- 3 h2o + 4-imidazolone-5-propanoate ⇌ H+ + ammonium + 4-oxoglutaramate + formate in the cytosol. non-enzymatic, no gene assigned.
- H+ + l-histidine → co2 + histamine extracellular in the cytosol. histidine decarboxylase (EC 4.1.1.22, 4.1.1.28), encoded by Ddc or Hdc.
- s-adenosyl-l-methionine + histamine extracellular → H+ + s-adenosyl-l-homocysteine + n-methylhistamine in the cytosol. S-Adenosyl-L-methionine:histamine N-tele-methyltransferase (EC 2.1.1.8), encoded by LOC100759779 or LOC100761300.
- h2o + o2 + n-methylhistamine → ammonium + hydrogen peroxide + 3-methylimidazole acetaldehyde in the cytosol. N-Methylhistamine:oxygen oxidoreductase (deaminating), encoded by LOC100771382 or Aoc3 or Aoc2 or LOC100763954.
- h2o + NAD+ + 3-methylimidazole acetaldehyde → 2 H+ + NADH + 3-methylimidazoleacetic acid in the cytosol. 3-Methylimidazole acetaldehyde:NAD+ oxidoreductase, encoded by LOC100757371 or LOC100755596 or Maob or LOC100756470 or Aldh1a3 or Aldh3b2.
- h2o + 4-imidazolone-5-propanoate → H+ + n-formimidoyl-l-glutamate in the cytosol. imidazolonepropionase (EC 3.5.2, 3.5.2.7), encoded by Amdhd1.
- H+ + 5,6,7,8-tetrahydrofolate + n-formimidoyl-l-glutamate → l-glutamate(1-) + 5-formiminotetrahydrofolate in the cytosol. Glutamate formimidoyltransferase (EC 2.1.2.5, 4.3.1.4), encoded by Ftcd.

Genes: Ftcd, Ddc, Hdc, Amdhd1, LOC100757371, LOC100755596, Maob, LOC100756470, Aldh1a3, Aldh3b2, LOC100771382, Aoc3, Aoc2, LOC100763954, LOC100759779, LOC100761300